One subsystem of Path2Models BMID000000142482, a genome-scale metabolic model of Escherichia coli (strain UM146): 15 reactions and 32 genes.
The model assigns no subsystems; reactions are grouped by the KEGG pathway of their KEGG reaction, so a group may be only a fragment of its pathway. Arrows are two-way because the pipeline did not curate directions.

- D-xylulose 5-phosphate(2-) ⇌ L-ribulose 5-phosphate(2-) in the intracellular. L-ribulose-5-phosphate 4-epimerase (EC 5.1.3.4), encoded by UM146_18095 or UM146_23090 or UM146_21230 or MetaCyc_GI9Z_3614_MONOMER or MetaCyc_GI9Z_4243_MONOMER or MetaCyc_GI9Z_4612_MONOMER.
- L-xylulose 5-phosphate(2-) ⇌ L-ribulose 5-phosphate(2-) in the intracellular. L-ribulose-5-phosphate 3-epimerase (EC 5.-.-.-, 5.1.3.1, 5.1.3.22), encoded by UM146_18090 or UM146_21225 or MetaCyc_GI9Z_3613_MONOMER or MetaCyc_GI9Z_4242_MONOMER.
- H(+) + NADPH + 2,3-diketogulonate ⇌ NADP(+) + 3-dehydro-L-gulonate in the intracellular. 3-Dehydro-L-gulonate:NADP+ 2-oxidoreductase (EC 1.1.1.130), encoded by UM146_18045 or MetaCyc_GI9Z_3606_MONOMER.
- H(+) + 3-dehydro-L-gulonate 6-phosphate + ADP ⇌ ATP + 3-dehydro-L-gulonate in the intracellular. ATP:3-dehydro-L-gulonate 6-phosphotransferase (EC 2.7.1.53), encoded by UM146_18080.
- H(+) + NADH(2-) + 2,3-diketogulonate ⇌ 3-dehydro-L-gulonate + NAD(+) in the intracellular. 3-Dehydro-L-gulonate:NAD+ 2-oxidoreductase (EC 1.1.1.130), encoded by UM146_18045.
- H2O + UDP-D-glucose(2-) + 2 NAD(+) ⇌ 3 H(+) + 2 NADH(2-) + UDP-alpha-D-glucuronate(3-) in the intracellular. UDP-glucose:NAD+ 6-oxidoreductase (EC 1.1.1.22), encoded by UM146_06655 or MetaCyc_GI9Z_1326_MONOMER.
- ascorbate + Protein N(pi)-phospho-L-histidine ⇌ Protein histidine + L-ascorbate-6-phosphate in the intracellular. R07671 (EC 2.7.1.69), encoded by UM146_21205 or UM146_21210 or UM146_21215 or UM146_23450.
- H2O + L-ascorbate-6-phosphate ⇌ H(+) + 3-dehydro-L-gulonate 6-phosphate in the intracellular. R07677 (EC 3.1.1.-), encoded by UM146_21200 or MetaCyc_GI9Z_4237_MONOMER.
- H(+) + 3-dehydro-L-gulonate 6-phosphate ⇌ L-xylulose 5-phosphate(2-) + CO(2) in the intracellular. 3-dehydro-L-gulonate-6-phosphate carboxy-lyase (EC 4.1.1.85), encoded by UM146_18085 or UM146_21220 or MetaCyc_GI9Z_3612_MONOMER or MetaCyc_GI9Z_4241_MONOMER.
- pyruvate + 2-hydroxy-3-oxopropanoate ⇌ 2-dehydro-3-deoxy-D-glucarate(2-) in the intracellular. R03277 (EC 4.1.2.20), encoded by UM146_00720.
- H2O + 2-dehydro-3-deoxy-D-glucarate(2-) ⇌ D-glucarate in the intracellular. D-glucarate hydro-lyase (EC 4.2.1.40), encoded by UM146_02635.
- H2O + 5-dehydro-4-deoxy-D-glucarate(2-) ⇌ D-glucarate in the intracellular. D-Glucarate hydro-lyase (EC 4.2.1.40), encoded by UM146_02635 or MetaCyc_GI9Z_527_MONOMER or MetaCyc_GI9Z_528_MONOMER.
- pyruvate + 2-hydroxy-3-oxopropanoate ⇌ 5-dehydro-4-deoxy-D-glucarate(2-) in the intracellular. 5-Dehydro-4-deoxy-D-glucarate tartronate-semialdehyde-lyase (EC 4.1.2.20), encoded by UM146_00720 or MetaCyc_GI9Z_147_MONOMER.
- H2O + 5-dehydro-4-deoxy-D-glucarate(2-) ⇌ D-galactarate in the intracellular. galactarate hydro-lyase (5-dehydro-4-deoxy-D-glucarate-forming) (EC 4.2.1.42), encoded by UM146_00710 or MetaCyc_GI9Z_2459_MONOMER.
- H2O + L-galactose 1-phosphate(2-) ⇌ L-galactopyranose + phosphate in the intracellular. R07674 (EC 3.1.3.-), no gene assigned.

Genes: UM146_18085, UM146_21220, MetaCyc_GI9Z_3612_MONOMER, MetaCyc_GI9Z_4241_MONOMER, UM146_18080, UM146_18095, UM146_23090, UM146_21230, MetaCyc_GI9Z_3614_MONOMER, MetaCyc_GI9Z_4243_MONOMER, MetaCyc_GI9Z_4612_MONOMER, UM146_18090, UM146_21225, MetaCyc_GI9Z_3613_MONOMER, MetaCyc_GI9Z_4242_MONOMER, UM146_06655, MetaCyc_GI9Z_1326_MONOMER, UM146_18045, MetaCyc_GI9Z_3606_MONOMER, UM146_21205, UM146_21210, UM146_21215, UM146_23450, UM146_21200, MetaCyc_GI9Z_4237_MONOMER, UM146_00720, UM146_02635, MetaCyc_GI9Z_527_MONOMER, MetaCyc_GI9Z_528_MONOMER, MetaCyc_GI9Z_147_MONOMER, UM146_00710, MetaCyc_GI9Z_2459_MONOMER

Subsystem: Ascorbate and aldarate metabolism